1134454.3 (emmamglass/PATHGENN): Glycine, serine and threonine metabolism
Organism: Cutibacterium acnes HL096PA1
23 reactions and 27 genes.
The model file names no subsystems; reactions are grouped by the subsystem or pathway that their identifiers have in BiGG, VMH, KEGG or MetaCyc, so a group may be only a fragment of its pathway.
The model names genes by KEGG entries, such as rsq:Rsph17025_2498. These are probably homologs, not this organism's own genes.

1. Creatine amidinohydrolase (rxn01142_c), EC 3.5.3.3
   Creatine + H2O -> Urea + Sarcosine  (cytosol)
   Genes: rsq:Rsph17025_2498 or rsp:RSP_1752

2. Aminoacetone:Oxygen Oxidoreductase(Deaminating) (rxn33386_c), EC 1.4.3.21, 1.4.3.4
   Aminoacetone + H2O + O2 -> 2-Oxopropanal + NH3 + H2O2  (cytosol)
   Genes: pak:HMPREF0675_3297

3. Homoserine Dehydrogenase (rxn27933_c), EC 1.1.1.3
   L-Homoserine + NAD <-> L-Aspartate4-semialdehyde + NADH + H+  (cytosol)
   Genes: pac:PPA1258

4. Homoserine Dehydrogenase (rxn27932_c), EC 1.1.1.3
   NADP + L-Homoserine <-> NADPH + H+ + L-Aspartate4-semialdehyde  (cytosol)
   Genes: pac:PPA1258

5. Aspartate-Semialdehyde Dehydrogenase (rxn33374_c), EC 1.2.1.11
   NADPH + H+ + 4-Phospho-L-aspartate <-> NADP + Phosphate + L-Aspartate4-semialdehyde  (cytosol)
   Genes: pak:HMPREF0675_3360

6. Phosphoglycerate Dehydrogenase (rxn31801_c), EC 1.1.1.95
   NAD + 3-Phosphoglycerate <-> 3-Phosphonooxypyruvate + NADH + H+  (cytosol)
   Genes: pak:HMPREF0675_4337 or hae:halTADL_2670

7. 3Php Transaminase (rxn20630_c), EC 2.6.1.52
   phosphoserine + 2-Oxoglutarate <-> L-Glutamate + 3-Phosphonooxypyruvate  (cytosol)
   Genes: pak:HMPREF0675_3526

8. Aspartate Kinase (rxn27724_c), EC 2.7.2.4
   ATP + L-Aspartate <-> 4-Phospho-L-aspartate + ADP  (cytosol)
   Genes: pac:PPA2148

9. D-Glycerate Dehydrogenase (rxn27943_c), EC 1.1.1.26, 1.1.1.29, 1.1.1.81
   NAD + Glycerate <-> Hydroxypyruvate + NADH + H+  (cytosol)
   Genes: pak:HMPREF0675_5326

10. ATP:L-homoserine O-phosphotransferase (rxn38153_c), EC 2.7.1.39
   ATP + L-Homoserine -> ADP + H+ + O-Phospho-L-homoserine  (cytosol)
   Genes: pach:PAGK_0899

11. O-Phospho-L-homoserine phospho-lyase (adding water) (rxn31088_c), EC 4.2.3.1, 4.2.99.2
   O-Phospho-L-homoserine + H2O -> L-Threonine + Phosphate  (cytosol)
   Genes: pak:HMPREF0675_4320

12. L-Threonine:NAD+ oxidoreductase (rxn33043_c), EC 1.1.1.103
   NAD + L-Threonine <-> NADH + H+ + L-2-Amino-acetoacetate  (cytosol)
   Genes: pcn:TIB1ST10_02055

13. Acetyl-Coa:Glycine C-Acetyltransferase (rxn35211_c), EC 2.3.1.29
   Acetyl-CoA + Glycine <-> L-2-Amino-acetoacetate + CoA  (cytosol)
   Genes: pac:PPA0403

14. L-O-Phosphoserine phosphohydrolase (rxn30983_c), EC 3.1.3.3
   H2O + phosphoserine -> Phosphate + L-Serine  (cytosol)
   Genes: pak:HMPREF0675_5116

15. Tryptophan Synthase (rxn33994_c), EC 4.2.1.20
   L-Serine + Indoleglycerol phosphate <-> H2O + L-Tryptophan + Glyceraldehyde3-phosphate  (cytosol)
   Genes: pak:HMPREF0675_4193 or pak:HMPREF0675_4194

16. L-Serine Hydro-Lyase (Adding Hydrogen Sulfide, L-Cysteine-Forming) (rxn05909_c), EC 4.2.1.22
   L-Serine + H+ + H2S <-> H2O + L-Cysteine  (cytosol)
   Genes: arl:AFL94_12370

17. CYSTATHIONINE-BETA-SYNTHASE-RXN (rxn30635_c), EC 4.2.1.22
   L-Serine + Homocysteine <-> (2R)-2-azaniumyl-4-{[(2R)-2-azaniumyl-2-carboxylatoethyl]sulfanyl}butanoate + H2O  (cytosol)
   Genes: arl:AFL94_12370

18. 5,10-Methylenetetrahydrofolate:glycine hydroxymethyltransferase (rxn38130_c), EC 2.1.2.1
   L-Serine + Tetrahydrofolate <-> H2O + Glycine + 5-10-Methylenetetrahydrofolate  (cytosol)
   Genes: pac:PPA0369

19. Arginine-Glycine Transamidinase (rxn19855_c), EC 2.1.4.1
   L-Arginine + Glycine <-> Glycocyamine + Ornithine  (cytosol)
   Genes: pak:HMPREF0675_3699

20. Glycine-Cleavage Complex (Lipoylprotein), Mitochondrial (rxn30384_c), EC 1.4.4.2
   Lipoylprotein + Glycine + H+ <-> S-Aminomethyldihydrolipoylprotein + CO2  (cytosol)
   Genes: pak:HMPREF0675_3810

21. S-Aminomethyldihydrolipoylprotein:(6S)-Tetrahydrofolate Aminomethyltransferase (Ammonia-Forming) (rxn06600_c), EC 2.1.2.10
   Tetrahydrofolate + S-Aminomethyldihydrolipoylprotein <-> NH3 + 5-10-Methylenetetrahydrofolate + Dihydrolipolprotein  (cytosol)
   Genes: naj:B1756_10535 or pak:HMPREF0675_3812

22. dihydrolipoylprotein:NAD+ oxidoreductase (rxn30386_c), EC 1.8.1.4
   Dihydrolipolprotein + NAD <-> NADH + H+ + Lipoylprotein  (cytosol)
   Genes: pak:HMPREF0675_4290 or dru:Desru_3401 or mac:MA_1652

23. L-Serine Ammonia-Lyase (rxn32961_c), EC 4.2.1.13, 4.3.1.17, 4.3.1.19
   L-Serine -> NH3 + Pyruvate  (cytosol)
   Genes: pak:HMPREF0675_3431